EMBL GEMs Ruminococcus gauvreauii DSM 19829: Amino acids and related molecules
Organism: Ruminococcus gauvreauii DSM 19829
4 reactions and 3 genes.
The model file names no subsystems; reactions are grouped by the subsystem or pathway that their identifiers have in BiGG, VMH, KEGG or MetaCyc, so a group may be only a fragment of its pathway.

1. Dihydroxy acid dehydratase  2 3 dihydroxy 3 methylpentanoate
   (R)-2,3-Dihydroxy-3-methylpentanoate -> H2O + R 2 Oxo 3 methylpentanoate  (cytosol)
   Genes: WP_028528904.1

2. Isoleucine dehydrogenase, EC 1.4.1.20, 1.4.1.9
   H2O + L-Isoleucine + NAD+ <-> H+ + NADH + Ammonium + R 2 Oxo 3 methylpentanoate  (cytosol)

3. Histidinol phosphate transaminase, EC 2.6.1.9
   L-Glutamate + 3-(Imidazol-4-yl)-2-oxopropyl phosphate -> 2-Oxoglutarate + H+ + L-Histidinol phosphate  (cytosol)
   Genes: WP_028528896.1

4. Phosphoribosyl AMP cyclohydrolase, EC 3.5.4.19
   H+ + H2O + 1-(5-Phosphoribosyl)-AMP -> 1-(5-Phosphoribosyl)-5-[(5-phosphoribosylamino)methylideneamino]imidazole-4-carboxamide  (cytosol)
   Genes: WP_028528334.1